# Cardiolipin Biosynthesis CL(14:0/i-15:0/i-22:0/i-22:0) (SMP0203573)

Organism: Homo sapiens
Category: Metabolite Pathway / Metabolic

## Summary
Cardiolipin (CL) is an important component of the inner mitochondrial membrane where it constitutes about 20% of the total lipid composition. It is essential for the optimal function of numerous enzymes that are involved in mitochondrial energy metabolism (Wikipedia). Cardiolipin biosynthesis occurs mainly in the mitochondria, but there also exists an alternative synthesis route for CDP-diacylglycerol that takes place in the endoplasmic reticulum. This second route may supplement this pathway. All membrane-localized enzymes are coloured dark green in the image. First, dihydroxyacetone phosphate (or glycerone phosphate) from glycolysis is used by the cytosolic enzyme glycerol-3-phosphate dehydrogenase [NAD(+)] to synthesize sn-glycerol 3-phosphate. Second, the mitochondrial outer membrane enzyme glycerol-3-phosphate acyltransferase esterifies an acyl-group to the sn-1 position of sn-glycerol 3-phosphate to form 1-acyl-sn-glycerol 3-phosphate (lysophosphatidic acid or LPA). Third, the enzyme 1-acyl-sn-glycerol-3-phosphate acyltransferase converts LPA into phosphatidic acid (PA or 1,2-diacyl-sn-glycerol 3-phosphate) by esterifying an acyl-group to the sn-2 position of the glycerol backbone. PA is then transferred to the inner mitochondrial membrane to continue cardiolipin synthesis. Fourth, magnesium-dependent phosphatidate cytidylyltransferase catalyzes the conversion of PA into CDP-diacylglycerol. Fifth, CDP-diacylglycerol--glycerol-3-phosphate 3-phosphatidyltransferase synthesizes phosphatidylglycerophosphate (PGP). Sixth, phosphatidylglycerophosphatase and protein-tyrosine phosphatase dephosphorylates PGP to form phosphatidylglycerol (PG). Last, cardiolipin synthase catalyzes the synthesis of cardiolipin by transferring a phosphatidyl group from a second CDP-diacylglycerol to PG. It requires a divalent metal cation cofactor.

## Reactions among these elements
1. Dihydroxyacetone phosphate + NADH => Glycerol 3-phosphate + NAD; catalyst: Glycerol-3-phosphate dehydrogenase [NAD(+)], cytoplasmic (GPD1)
2. Tetradecanoyl-CoA  + Glycerol 3-phosphate => Coenzyme A + LysoPA(14:0/0:0); catalyst: Glycerol-3-phosphate acyltransferase (GPAM), glycerol-3-phosphate acyltransferase

## Proteins
Glycerol-3-phosphate dehydrogenase [NAD(+)], cytoplasmic (GPD1, P21695); 1-Acyl-sn-glycerol-3-phosphate acyltransferase epsilon (AGPAT5, Q9NUQ2); Phosphatidate cytidylyltransferase 2 (CDS2, O95674); CDP-diacylglycerol--glycerol-3-phosphate 3-phosphatidyltransferase, mitochondrial (PGS1, Q32NB8); Phosphatidylglycerophosphatase and protein-tyrosine phosphatase 1 (PTPMT1, Q8WUK0); Cardiolipin synthase (CRLS1, Q9UJA2); Glycerol-3-phosphate acyltransferase

## Genes in the diagram
GPAM

## Metabolites
CDP-DG(i-22:0/i-22:0); Coenzyme A; Cytidine monophosphate; Cytidine triphosphate; Dihydroxyacetone phosphate; Glycerol 3-phosphate; Hydrogen Ion; Isopentadecanoyl-CoA; LysoPA(14:0/0:0); NAD; NADH; PA(14:0/i-15:0); PG(16:0/16:0); Phosphate; Pyrophosphate; Tetradecanoyl-CoA ; Water

## References
PMID 16678169, PMID 21173190, PMID 22409430, PMID 16460752, PMID 24549054, PMID 7772607, PMID 14702039, PMID 17974005